AGORA2 Sarcina nov ERR1203932: Glycolysis/gluconeogenesis
Organism: Sarcina nov ERR1203932
25 reactions and 23 genes.

- Ethanol + NAD+ ⇌ Acetaldehyde + H+ + NADH in the cytosol. alcohol dehydrogenase (ethanol) (EC 1.1.1.1, 1.1.1.71), encoded by ERR1203932.contigs.RAST.CDS.454 or ERR1203932.contigs.RAST.CDS.906.
- Acetaldehyde + H2O + NAD+ → Acetate + 2 H+ + NADH in the cytosol. Aldehyde Dehydrogenase (Acetaldehyde, NAD) (EC 1.2.1.3, 1.2.1.5), encoded by ERR1203932.contigs.RAST.CDS.1050.
- Acetate + ATP + CoA → Acetyl-CoA + AMP + Diphosphate in the cytosol. Acetyl Coenzyme A Synthetase (EC 6.2.1.1), no gene assigned.
- D-Glycerate 2-phosphate ⇌ H2O + Phosphoenolpyruvate in the cytosol. Enolase (EC 4.2.1.11), encoded by ERR1203932.contigs.RAST.CDS.1501.
- ADP + H+ + Phosphoenolpyruvate → ATP + Pyruvate in the cytosol. Pyruvate Kinase (EC 2.7.1.40), encoded by ERR1203932.contigs.RAST.CDS.2374 or ERR1203932.contigs.RAST.CDS.791.
- L-lactate + NAD+ ⇌ H+ + NADH + Pyruvate in the cytosol. L-Lactate Dehydrogenase (EC 1.1.1.27), encoded by ERR1203932.contigs.RAST.CDS.224.
- ATP + phosphate + Pyruvate → AMP + H+ + Phosphoenolpyruvate + Diphosphate in the cytosol. Pyruvate,phosphate dikinase. (EC 2.7.9.1), encoded by ERR1203932.contigs.RAST.CDS.2510.
- ATP + D-Fructose 1-phosphate → ADP + D-Fructose 1,6-bisphosphate + H+ in the cytosol. fructose-1-phosphate kinase (EC 2.7.1.56), encoded by ERR1203932.contigs.RAST.CDS.699 and unknown gene.
- D-Fructose 1,6-bisphosphate ⇌ Dihydroxyacetone phosphate + Glyceraldehyde 3-phosphate in the cytosol. Fructose-Bisphosphate Aldolase (EC 4.1.2.13), encoded by ERR1203932.contigs.RAST.CDS.1449.
- Dihydroxyacetone phosphate ⇌ Glyceraldehyde 3-phosphate in the cytosol. Triose-Phosphate Isomerase (EC 5.3.1.1), encoded by ERR1203932.contigs.RAST.CDS.1497.
- Glyceraldehyde 3-phosphate + H2O + NADP+ → 3-Phospho-D-glycerate + 2 H+ + NADPH in the cytosol. glyceraldehyde-3-phosphate dehydrogenase (NADP+) irreversible, encoded by ERR1203932.contigs.RAST.CDS.109.
- 3-Phospho-D-glycerate + ATP ⇌ 3-Phospho-D-glyceroyl phosphate + ADP in the cytosol. Phosphoglycerate Kinase (EC 2.7.2.3), encoded by ERR1203932.contigs.RAST.CDS.1496.
- 3-Phospho-D-glyceroyl phosphate + H2O → 3-Phospho-D-glycerate + H+ + phosphate in the cytosol. Acylphosphatase (EC 3.6.1.7), encoded by ERR1203932.contigs.RAST.CDS.2551.
- D-Glycerate 2-phosphate ⇌ 3-Phospho-D-glycerate in the cytosol. Phosphoglycerate Mutase (EC 5.4.2.1, 5.4.2.11, 5.4.2.12), encoded by ERR1203932.contigs.RAST.CDS.1498.
- Glyceraldehyde 3-phosphate + NAD+ + phosphate ⇌ 3-Phospho-D-glyceroyl phosphate + H+ + NADH in the cytosol. Glyceraldehyde-3-Phosphate Dehydrogenase (EC 1.2.1.12, 1.2.1.59), encoded by ERR1203932.contigs.RAST.CDS.1495.
- beta D-glucose ⇌ D-glucose in the cytosol. aldose 1-epimerase (glucose), reversible (EC 5.1.3.3), encoded by ERR1203932.contigs.RAST.CDS.1455.
- ATP + D-glucose → ADP + D-Glucose 6-phosphate + H+ in the cytosol. Hexokinase (D-Glucose:ATP) (EC 2.7.1.1, 2.7.1.2), no gene assigned.
- D-Glucose 6-phosphate ⇌ beta-D-glucose 6-phosphate in the cytosol. alpha-D-Glucose 6-phosphate ketol-isomerase (EC 5.3.1.9), encoded by ERR1203932.contigs.RAST.CDS.1005.
- beta-D-glucose 6-phosphate ⇌ D-Fructose 6-phosphate in the cytosol. beta-D-Glucose 6-phosphate ketol-isomerase (EC 5.3.1.9), encoded by ERR1203932.contigs.RAST.CDS.1005.
- ATP + D-Fructose 6-phosphate → ADP + D-Fructose 1,6-bisphosphate + H+ in the cytosol. Phosphofructokinase (EC 2.7.1.11), encoded by ERR1203932.contigs.RAST.CDS.2282 or ERR1203932.contigs.RAST.CDS.790.
- D-Glucose 6-phosphate ⇌ D-Fructose 6-phosphate in the cytosol. Glucose-6-Phosphate Isomerase (EC 5.3.1.9), encoded by ERR1203932.contigs.RAST.CDS.1005.
- ATP + D-Glucose 1-phosphate + H+ → ADP alpha-D-glucoside(2-) + Diphosphate in the cytosol. glucose-1-phosphate adenylyltransferase (EC 2.7.7.27), encoded by ERR1203932.contigs.RAST.CDS.76 and ERR1203932.contigs.RAST.CDS.75.
- dihydrolipoamide + NAD+ → H+ + lipoamide + NADH in the cytosol. pyruvate dehydrogenase (dihydrolipoamide dehydrogenase) (EC 1.8.1.4), encoded by ERR1203932.contigs.RAST.CDS.2031.
- ATP + D-Tagatose 6-phosphate → ADP + H+ + D-Tagatose 1,6-biphosphate in the cytosol. Phosphofructokinase (EC 2.7.1.11), encoded by (unknown gene and ERR1203932.contigs.RAST.CDS.699) or (ERR1203932.contigs.RAST.CDS.790 or ERR1203932.contigs.RAST.CDS.2282).
- D-Glyceraldehyde + H2O + NAD+ ⇌ D-glycerate + 2 H+ + NADH in the cytosol. D-Glyceraldehyde:NAD+ Oxidoreductase Ec:1.2.1.3, encoded by ERR1203932.contigs.RAST.CDS.1050.